One subsystem of fuc101 (y1zh2/the-GEM-of-Kosakonia), a genome-scale metabolic model of an organism or community that the file does not name: 37 reactions and 48 genes.
The model file names no subsystems; reactions are grouped by the subsystem or pathway that their identifiers have in BiGG, VMH, KEGG or MetaCyc, so a group may be only a fragment of its pathway.

reaction | equation | compartment | EC | gene rule | PMID
Murein D,D-endopeptidase (murein3px4p) (periplasm) | H2O + Two disacharide linked murein units, tripeptide crosslinked tetrapeptide (A2pm->D-ala) (middle of chain) → Two linked disacharide tetrapeptide and tripeptide murein units (uncrosslinked, middle of chain) | periplasm | - | orf00489 or orf01351 or orf01456 or orf01501 or orf01829 or orf02451 or orf03376 | -
Murein lytic transglycosylase (murein4p3p) (periplasm) | Two linked disacharide tetrapeptide and tripeptide murein units (uncrosslinked, middle of chain) → N-Acetyl-D-glucosamine(anhydrous)N-Acetylmuramyl-tripeptide + N-Acetyl-D-glucosamine(anhydrous)N-Acetylmuramyl-tetrapeptide | periplasm | - | orf00675 or orf00810 or orf00903 or orf01102 or orf01896 or orf02146 or orf02678 or orf03333 or orf03480 or orf03666 | -
N-Acetyl-D-glucosamine(anhydrous)N-Acetylmuramyl-tripeptide amidase (periplasm) | N-Acetyl-D-glucosamine(anhydrous)N-Acetylmuramyl-tripeptide + H2O → L-alanine-D-glutamate-meso-2,6-diaminoheptanedioate + N-Acetyl-D-glucosamine(anhydrous)N-Acetylmuramic acid | periplasm | - | orf00809 or orf01209 or orf01912 or orf02875 or orf03894 | -
Tripeptide (LalaDgluMdap) transport via ABC system (periplasm) | L-alanine-D-glutamate-meso-2,6-diaminoheptanedioate [periplasm] + ATP [cytosol] + H2O [cytosol] → L-alanine-D-glutamate-meso-2,6-diaminoheptanedioate [cytosol] + ADP [cytosol] + H+ [cytosol] + Phosphate [cytosol] | several | - | orf01540 or (orf01451 and orf01452 and orf01453 and orf01454) or (orf02059 and orf02060 and orf02061 and orf02062 and orf02063) or (orf02060 and orf02061 and orf02062 and orf02063 and orf02124) | -
L-alanyl-gamma-D-glutamyl-meso-diaminopimelate hydrolase | L-alanine-D-glutamate-meso-2,6-diaminoheptanedioate + H2O → Meso-2,6-Diaminoheptanedioate + L-alanine-D-glutamate | cytosol | - | orf02123 | -
L-alanyl-gamma-glutamate epimerase | L-alanine-D-glutamate ⇌ L-alanine-L-glutamate | cytosol | 5.1.1.20 | orf02122 | -
L-alanyl-gamma-L-glutamate peptidase | L-alanine-L-glutamate + H2O → L-Alanine + L-Glutamate | cytosol | 3.4.13.18 | orf03418 | -
UDP-N-acetylmuramate:L-alanyl-gamma-D-glutamyl-meso-diaminopimelate ligase | L-alanine-D-glutamate-meso-2,6-diaminoheptanedioate + ATP + UDP-N-acetylmuramate → ADP + H+ + Phosphate + UDP-N-acetylmuramoyl-L-alanyl-D-gamma-glutamyl-meso-2,6-diaminopimelate | cytosol | - | orf03834 | -
GlcNAc-anhMurNAc transport in via proton symport (periplasm) | N-Acetyl-D-glucosamine(anhydrous)N-Acetylmuramic acid [periplasm] + H+ [periplasm] → N-Acetyl-D-glucosamine(anhydrous)N-Acetylmuramic acid [cytosol] + H+ [cytosol] | several | - | orf03293 | -
N-Acetyl-D-glucosamine(anhydrous)N-Acetylmuramyl beta -1,4-N-acetylglucosaminidase | N-Acetyl-D-glucosamine(anhydrous)N-Acetylmuramic acid + H2O → N-Acetyl-D-glucosamine + 1,6-anhydrous-N-Acetylmuramate | cytosol | - | orf02668 | -
N-acetylglucosamine kinase | N-Acetyl-D-glucosamine + ATP → N-Acetyl-D-glucosamine 6-phosphate + ADP + H+ | cytosol | 2.7.1.59 | orf02655 | -
1,6-anhydrous-N-Acetylmuramate kinase | 1,6-anhydrous-N-Acetylmuramate + ATP + H2O → N-acetylmuramate 6-phosphate + ADP + H+ | cytosol | - | orf02435 | -
GlcNAc-anhMurNAc tripeptide transport in via proton symport (periplasm) | N-Acetyl-D-glucosamine(anhydrous)N-Acetylmuramyl-tripeptide [periplasm] + H+ [periplasm] → N-Acetyl-D-glucosamine(anhydrous)N-Acetylmuramyl-tripeptide [cytosol] + H+ [cytosol] | several | - | orf03293 | -
N-Acetyl-D-glucosamine(anhydrous)N-Acetylmuramyl-tripeptide amidase | N-Acetyl-D-glucosamine(anhydrous)N-Acetylmuramyl-tripeptide + H2O → L-alanine-D-glutamate-meso-2,6-diaminoheptanedioate + N-Acetyl-D-glucosamine(anhydrous)N-Acetylmuramic acid | cytosol | - | orf01912 or orf03572 | -
N-Acetyl-D-glucosamine(anhydrous)N-Acetylmuramyl-tripeptide beta -1,4-N-acetylglucosaminidase | N-Acetyl-D-glucosamine(anhydrous)N-Acetylmuramyl-tripeptide + H2O → N-Acetyl-D-glucosamine + 1,6-anhydrous-N-Acetylmuramyl-tripeptide | cytosol | - | orf02668 | -
Anhydrous-N-Acetylmuramyl-tripeptide amidase | 1,6-anhydrous-N-Acetylmuramyl-tripeptide + H2O → L-alanine-D-glutamate-meso-2,6-diaminoheptanedioate + 1,6-anhydrous-N-Acetylmuramate | cytosol | - | orf01912 or orf03572 | -
N-Acetyl-D-glucosamine(anhydrous)N-Acetylmuramyl-tetrapeptide amidase (periplasm) | N-Acetyl-D-glucosamine(anhydrous)N-Acetylmuramyl-tetrapeptide + H2O → L-alanine-D-glutamate-meso-2,6-diaminoheptanedioate-D-alanine + N-Acetyl-D-glucosamine(anhydrous)N-Acetylmuramic acid | periplasm | - | orf00809 or orf01209 or orf01912 or orf02875 or orf03894 | -
Tetrapeptide L,D-carboxypeptidase (periplasm) | L-alanine-D-glutamate-meso-2,6-diaminoheptanedioate-D-alanine + H2O → L-alanine-D-glutamate-meso-2,6-diaminoheptanedioate + D-Alanine | periplasm | - | orf01456 | -
Tetrapeptide (LalaDgluMdapDala) transport via ABC system (periplasm) | L-alanine-D-glutamate-meso-2,6-diaminoheptanedioate-D-alanine [periplasm] + ATP [cytosol] + H2O [cytosol] → L-alanine-D-glutamate-meso-2,6-diaminoheptanedioate-D-alanine [cytosol] + ADP [cytosol] + H+ [cytosol] + Phosphate [cytosol] | several | - | orf01540 or (orf01451 and orf01452 and orf01453 and orf01454) or (orf02060 and orf02061 and orf02062 and orf02063) or (orf02059 and orf02060 and orf02061 and orf02062 and orf02063) | -
Tetrapeptide L,D-carboxypeptidase | L-alanine-D-glutamate-meso-2,6-diaminoheptanedioate-D-alanine + H2O → L-alanine-D-glutamate-meso-2,6-diaminoheptanedioate + D-Alanine | cytosol | - | orf01895 | -
UDP-N-acetylmuramate:L-alanyl-gamma-D-glutamyl-meso-diaminopimelate-D-alanine ligase | L-alanine-D-glutamate-meso-2,6-diaminoheptanedioate-D-alanine + ATP + UDP-N-acetylmuramate → ADP + H+ + Phosphate + UDP-N-acetylmuramoyl-L-alanyl-D-gamma-glutamyl-meso-2,6-diaminopimelate-D-alanine | cytosol | - | orf03834 | -
UDP-N-acetylmuramoyl-L-alanyl-D-gamma-glutamyl-meso-2,6-diaminopimelate-D-alanine L,D-carboxypeptidase | H2O + UDP-N-acetylmuramoyl-L-alanyl-D-gamma-glutamyl-meso-2,6-diaminopimelate-D-alanine → D-Alanine + UDP-N-acetylmuramoyl-L-alanyl-D-gamma-glutamyl-meso-2,6-diaminopimelate | cytosol | - | orf01895 | -
N-Acetyl-D-glucosamine(anhydrous)N-Acetylmuramyl-tetrapeptide L,D-carboxypeptidase (periplasmic) | N-Acetyl-D-glucosamine(anhydrous)N-Acetylmuramyl-tetrapeptide + H2O → D-Alanine + N-Acetyl-D-glucosamine(anhydrous)N-Acetylmuramyl-tripeptide | periplasm | - | orf01456 | -
GlcNAc-anhMurNAc tetrapeptide transport in via proton symport (periplasm) | N-Acetyl-D-glucosamine(anhydrous)N-Acetylmuramyl-tetrapeptide [periplasm] + H+ [periplasm] → N-Acetyl-D-glucosamine(anhydrous)N-Acetylmuramyl-tetrapeptide [cytosol] + H+ [cytosol] | several | - | orf03293 | -
N-Acetyl-D-glucosamine(anhydrous)N-Acetylmuramyl-tetrapeptide amidase | N-Acetyl-D-glucosamine(anhydrous)N-Acetylmuramyl-tetrapeptide + H2O → L-alanine-D-glutamate-meso-2,6-diaminoheptanedioate-D-alanine + N-Acetyl-D-glucosamine(anhydrous)N-Acetylmuramic acid | cytosol | - | orf01912 or orf03572 | -
N-Acetyl-D-glucosamine(anhydrous)N-Acetylmuramyl-tetrapeptide L,D-carboxypeptidase | N-Acetyl-D-glucosamine(anhydrous)N-Acetylmuramyl-tetrapeptide + H2O → D-Alanine + N-Acetyl-D-glucosamine(anhydrous)N-Acetylmuramyl-tripeptide | cytosol | - | orf01895 | -
N-Acetyl-D-glucosamine(anhydrous)N-Acetylmuramyl-tetrapeptide beta -1,4-N-acetylglucosaminidase | N-Acetyl-D-glucosamine(anhydrous)N-Acetylmuramyl-tetrapeptide + H2O → N-Acetyl-D-glucosamine + 1,6-anhydrous-N-Acetylmuramyl-tetrapeptide | cytosol | - | orf02668 | -
Anhydrous-N-Acetylmuramyl-tetrapeptide amidase | 1,6-anhydrous-N-Acetylmuramyl-tetrapeptide + H2O → L-alanine-D-glutamate-meso-2,6-diaminoheptanedioate-D-alanine + 1,6-anhydrous-N-Acetylmuramate | cytosol | - | orf01912 or orf03572 | -
Anhydrous-N-Acetylmuramyl-tetrapeptide L,D-carboxypeptidase | 1,6-anhydrous-N-Acetylmuramyl-tetrapeptide + H2O → D-Alanine + 1,6-anhydrous-N-Acetylmuramyl-tripeptide | cytosol | - | orf01895 | -
Murein D,D-endopeptidase (murein5px4p) (periplasm) | H2O + Two disacharide linked murein units, pentapeptide crosslinked tetrapeptide (A2pm->D-ala) (middle of chain) → Two linked disacharide pentapeptide and tetrapeptide murein units (uncrosslinked, middle of chain) | periplasm | - | orf00489 or orf01351 or orf01456 or orf01501 or orf01829 or orf02451 or orf03376 | -
Murein D,D-endopeptidase (murein4px4px4p) (periplasm) | H2O + Three disacharide linked murein units (tetrapeptide crosslinked tetrapeptide (A2pm->D-ala) & tetrapeptide corsslinked tetrapeptide (A2pm->D-ala)) (middle of chain) → Three disacharide linked murein units (tetrapeptide crosslinked tetrapeptide (A2pm->D-ala), one uncrosslinked tetrapaptide) (middle of chain) | periplasm | - | orf00489 or orf01351 or orf01456 or orf01501 or orf01829 or orf02451 or orf03376 | -
Murein lytic transglycosylase (murein4px4p4p) (periplasm) | Three disacharide linked murein units (tetrapeptide crosslinked tetrapeptide (A2pm->D-ala), one uncrosslinked tetrapaptide) (middle of chain) → N-Acetyl-D-glucosamine(anhydrous)N-Acetylmuramyl-tetrapeptide + Two disacharide linked murein units, tetrapeptide corsslinked tetrapeptide (A2pm->D-ala) (middle of chain) | periplasm | - | orf00675 or orf00810 or orf00903 or orf01102 or orf01896 or orf02146 or orf02678 or orf03333 or orf03480 or orf03666 | -
Murein D,D-endopeptidase (murein4px4p) (periplasm) | H2O + Two disacharide linked murein units, tetrapeptide corsslinked tetrapeptide (A2pm->D-ala) (middle of chain) → Two linked disacharide tetrapeptide murein units (uncrosslinked, middle of chain) | periplasm | - | orf00489 or orf01351 or orf01456 or orf01501 or orf01829 or orf02451 or orf03376 | -
Murein lytic transglycosylase (murein4p4p) (periplasm) | Two linked disacharide tetrapeptide murein units (uncrosslinked, middle of chain) → 2 N-Acetyl-D-glucosamine(anhydrous)N-Acetylmuramyl-tetrapeptide | periplasm | - | orf00675 or orf00810 or orf00903 or orf01102 or orf01896 or orf02146 or orf02678 or orf03333 or orf03480 or orf03666 | -
Murein L,D-endopeptidase (murein3px3p) (periplasm) | H2O + Two disacharide linked murein units, tripeptide crosslinked tripeptide (A2pm->A2pm) (middle of chain) → Two linked disacharide tripeptide murein units (uncrosslinked, middle of chain) | periplasm | - | orf00117 or orf00734 or orf00830 or orf01187 or orf01351 or orf02540 | -
Murein lytic transglycosylase (murein3p3p) (periplasm) | Two linked disacharide tripeptide murein units (uncrosslinked, middle of chain) → 2 N-Acetyl-D-glucosamine(anhydrous)N-Acetylmuramyl-tripeptide | periplasm | - | orf00675 or orf00810 or orf00903 or orf01102 or orf01896 or orf02146 or orf02678 or orf03333 or orf03480 or orf03666 | -
Murein L,D-endopeptidase (murein5px3p) (periplasm) | H2O + Two disacharide linked murein units, pentapeptide corsslinked tripeptide (A2pm->A2pm) (middle of chain) → Two linked disacharide pentapeptide and tripeptide murein units (uncrosslinked, middle of chain) | periplasm | - | orf00117 or orf00734 or orf00830 or orf01187 or orf01351 or orf02540 | -

Genes: orf01540, orf01451, orf01452, orf01453, orf01454, orf02059, orf02060, orf02061, orf02062, orf02063, orf02124, orf01895, orf01456, orf02655, orf01912, orf03572, orf00809, orf01209, orf02875, orf03894, orf02668, orf03293, orf02122, orf02435, orf02123, orf03418, orf00489, orf01351, orf01501, orf01829, orf02451, orf03376, orf00117, orf00734, orf00830, orf01187, orf02540, orf00675, orf00810, orf00903, orf01102, orf01896, orf02146, orf02678, orf03333, orf03480, orf03666, orf03834

Subsystem: Murein Recycling